A KEGG organism pathway
Organism: Shewanella frigidimarina (Prokaryotes > Bacteria > other Gammaproteobacteria > Shewanella)
Derived from the reference map by orthology, which does not show that the pathway is active here.

[Reaction sequence 1]
1) Sulfate => Adenylyl sulfate. ATP + Sulfate <=> Diphosphate + Adenylyl sulfate (R00529, EC 2.7.7.4). Catalysed by sulfate adenylyltransferase subunit 1: Sfri_3186; sulfate adenylyltransferase subunit 2: Sfri_3187.
2) Adenylyl sulfate => 3'-Phosphoadenylyl sulfate. ATP + Adenylyl sulfate <=> ADP + 3'-Phosphoadenylyl sulfate (R00509, EC 2.7.1.25). Catalysed by adenylylsulfate kinase: Sfri_3184.
3) 3'-Phosphoadenylyl sulfate => Sulfite. Thioredoxin + 3'-Phosphoadenylyl sulfate <=> Thioredoxin disulfide + Sulfite + Adenosine 3',5'-bisphosphate (R02021, EC 1.8.4.8). Catalysed by phosphoadenosine phosphosulfate reductase: Sfri_3191.
4) Sulfite => Hydrogen sulfide. Hydrogen sulfide + 3 NADP+ + 3 H2O <=> Sulfite + 3 NADPH + 3 H+ (R00858, EC 1.8.1.2). Catalysed by sulfite reductase (NADPH) flavoprotein alpha-component: Sfri_3193; sulfite reductase (NADPH) hemoprotein beta-component: Sfri_3192.

[Further reactions]
Thiosulfate => Tetrathionate. 2 Thiosulfate + 2 Ferricytochrome c <=> Tetrathionate + 2 Ferrocytochrome c (R00029, EC 1.8.2.2). Catalysed by thiosulfate dehydrogenase: Sfri_3545.
Hydrogen sulfide => L-Cysteine. O-Acetyl-L-serine + Hydrogen sulfide <=> L-Cysteine + Acetate (R00897, EC 2.5.1.47). Catalysed by cysteine synthase: Sfri_1878, Sfri_2468.
Links S,S-Dimethyl-beta-propiothetin and Acrylic acid + Dimethyl sulfide. S,S-Dimethyl-beta-propiothetin <=> Dimethyl sulfide + Acrylic acid (R02574, EC 4.4.1.3). Catalysed by dimethylpropiothetin dethiomethylase: Sfri_3895.

The pathway described above: Sulfur cycle - Shewanella frigidimarina
KEGG pathway sfr01320
Class: Pathway map

[Modules complete in this genome]
Cysteine biosynthesis, serine => cysteine (M00021)
Assimilatory sulfate reduction, sulfate => H2S (M00176)
